One subsystem of Model Exported from COBRA Toolbox (emilpaulitz/PCM), a genome-scale metabolic model of an organism or community that the file does not name: 7 reactions and 7 genes.

reaction | equation | compartment | EC | gene rule | PMID
galactosylglycerol galactohydrolase | H2O, water + 3-beta-D-Galactosyl-sn-glycerol → Glycerol + D-Galactose | chloroplast | 3.2.1.22 | - | -
D-galactose 1-epimerase; | D-Galactose ⇌ alpha-D-Galactose | chloroplast | 5.1.3.3 | unknown gene | -
ATP:alpha-D-galactose 1-phosphotransferase | Adenosine 5-triphosphate + H+, proton + alpha-D-Galactose ⇌ Adenosine 5-diphosphate + alpha-D-Galactose 1-phosphate | chloroplast | 2.7.1.6 | Potri.008G102800 or Potri.010G148100 | -
UDP-glucose:alpha-D-galactose-1-phosphate uridylyltransferase | UDP-Glucose + alpha-D-Galactose 1-phosphate ⇌ UDP-alpha-D-galactose + 2 H+, proton + Glucose 1-phosphate | chloroplast | 2.7.7.12 | - | -
UTP:alpha-D-galactose-1-phosphate uridylyltransferase | Uridine triphosphate + alpha-D-Galactose 1-phosphate ⇌ Diphosphate, Pyrophosphate + UDP-alpha-D-galactose + H+, proton | chloroplast | 2.7.7.10, 2.7.7.64 | Potri.002G077400 or Potri.005G183200 or Potri.019G034400 or Potri.006G233200 | -
alpha-D-Glucose 1-phosphate 1,6-phosphomutase | 2 H+, proton + Glucose 1-phosphate ⇌ alpha-D-Glucose 6-phosphate | chloroplast | 5.4.2.2 | ATN13_5G50950 | -
sucrose glucohydrolase | H2O, water + Sucrose → Glucose + D-Fructose | chloroplast | 3.2.1.10, 3.2.1.20, 3.2.1.26, 3.2.1.48 | - | -

Subsystem: Galactose metabolism